One subsystem of AGORA2 Escherichia coli O157 H7 str G5101, a genome-scale metabolic model of Escherichia coli O157 H7 str G5101, version 2.01: 20 reactions and 23 genes.

1. aspartate kinase, irreversible
   L-aspartate + ATP → 4-Phospho-L-aspartate + ADP  (cytosol)
   Genes: 926026.3.1.peg or 926026.3.2789.peg or 926026.3.2872.peg

2. aspartate-semialdehyde dehydrogenase, EC 1.2.1.11
   L-Aspartate 4-semialdehyde + NADP+ + phosphate ⇌ 4-Phospho-L-aspartate + H+ + NADPH  (cytosol)
   Genes: 926026.3.2177_2.peg

3. choline dehydrogenase, EC 1.1.1.-, 1.1.1.1
   Choline + NAD+ → betaine aldehyde + H+ + NADH  (cytosol)
   Genes: ECO5101_RS07310

4. betaine-aldehyde dehydrogenase, EC 1.2.1.8
   betaine aldehyde + H2O + NAD+ → glycine betaine + 2 H+ + NADH  (cytosol)
   Genes: ECO5101_RS07305

5. betaine-aldehyde dehydrogenase, EC 1.2.1.8
   betaine aldehyde + H2O + NADP+ → glycine betaine + 2 H+ + NADPH  (cytosol)
   Genes: ECO5101_RS07305

6. homoserine dehydrogenase (NADH), EC 1.1.1.3
   L-homoserine + NAD+ ⇌ L-Aspartate 4-semialdehyde + H+ + NADH  (cytosol)
   Genes: 926026.3.1_1.peg or 926026.3.2789_1.peg

7. homoserine dehydrogenase (NADPH), EC 1.1.1.3
   L-homoserine + NADP+ ⇌ L-Aspartate 4-semialdehyde + H+ + NADPH  (cytosol)
   Genes: 926026.3.1.peg or 926026.3.2789.peg

8. homoserine kinase, EC 2.7.1.39
   ATP + L-homoserine → ADP + H+ + O-phosphonato-L-homoserine(2-)  (cytosol)
   Genes: 926026.3.2_6.peg

9. Threonine Synthase, EC 4.2.3.1
   H2O + O-phosphonato-L-homoserine(2-) → phosphate + L-threonine  (cytosol)
   Genes: 926026.3.3.peg

10. Threonine aldolase
   L-threonine → Acetaldehyde + Glycine  (cytosol)
   Genes: 926026.3.4025.peg

11. glycine-cleavage complex, EC 1.4.4.2
   Glycine + H+ + Lipoylprotein → S-Aminomethyldihydrolipoylprotein + CO2  (cytosol)
   Genes: ECO5101_RS15720

12. glycine cleavage complex, EC 2.1.2.10
   S-Aminomethyldihydrolipoylprotein + 5,6,7,8-Tetrahydrofolate → Dihydrolipolprotein + 5,10-Methylenetetrahydrofolate + Ammonium  (cytosol)
   Genes: ECO5101_RS15710 and ECO5101_RS15715

13. glycine-cleavage complex, EC 1.8.1.4
   Dihydrolipolprotein + NAD+ → H+ + Lipoylprotein + NADH  (cytosol)
   Genes: ECO5101_RS22695 or (ECO5101_RS15720 and ECO5101_RS15715) or unknown genes and ECO5101_RS15715)

14. Glycine Hydroxymethyltransferase, Reversible, EC 2.1.2.1
   L-serine + 5,6,7,8-Tetrahydrofolate ⇌ Glycine + H2O + 5,10-Methylenetetrahydrofolate  (cytosol)
   Genes: 926026.3.1193.peg

15. glycine C-acetyltransferase, EC 2.3.1.29
   Acetyl-CoA + Glycine ⇌ L-2-amino-3-oxobutanoic acid + CoA  (cytosol)
   Genes: 926026.3.2415_4.peg

16. L-threonine dehydrogenase, EC 1.1.1.103
   NAD+ + L-threonine → L-2-amino-3-oxobutanoic acid + H+ + NADH  (cytosol)
   Genes: 926026.3.2414.peg

17. L-Threonine Deaminase, EC 4.3.1.19
   L-threonine → 2-Oxobutanoate + Ammonium  (cytosol)
   Genes: 926026.3.1799_2.peg or 926026.3.2610_3.peg

18. Phosphoserine Transaminase, EC 2.6.1.52
   3-phosphonatooxypyruvate(3-) + L-glutamate → 2-Oxoglutarate + O-Phospho-L-serine  (cytosol)
   Genes: 926026.3.4061_2.peg

19. Phosphoserine Phosphatase (L-Serine), EC 3.1.3.3
   H2O + O-Phospho-L-serine → phosphate + L-serine  (cytosol)
   Genes: 926026.3.3258_4.peg

20. d_Serine deaminase, EC 4.3.1.18
   D-serine → Ammonium + Pyruvate  (cytosol)
   Genes: ECO5101_RS18505

Subsystem: Glycine, serine, alanine, and threonine metabolism